Model Exported from COBRA Toolbox (emilpaulitz/PCM): MetaCyc:sucrose degradation II (sucrose synthase)
Organism: an organism or community that the file does not name
4 reactions and 5 genes.

1. alpha-D-Glucose 6-phosphate ketol-isomerase (R02740), EC 5.3.1.9
   alpha-D-Glucose 6-phosphate <=> D-Fructose 6-phosphate  (chloroplast)
   Genes: LOC117843611 or lcl_NC_048264.1_prot_XP_034580152.1_2732

2. ATP:D-fructose 6-phosphotransferase (R03920), EC 2.7.1.1, 2.7.1.4
   Adenosine 5-triphosphate + H+, proton + beta-D-Fructose <=> Adenosine 5-diphosphate + D-Fructose 6-phosphate  (chloroplast)
   Genes: LOC117853823

3. Phosphoglucomutase (PGM_h), EC 5.4.2.2
   beta-D-glucose 6-phosphate <=> Glucose 1-phosphate  (chloroplast)
   Genes: LOC117838479 or lcl_NC_048271.1_prot_XP_034573833.1_1243

4. alpha-D-glucose 1,6-phosphomutase (R08639), EC 5.4.2.2
   2 H+, proton + Glucose 1-phosphate <=> D-Glucose 6-phosphate  (chloroplast)
   Genes: LOC117838479

Genes: LOC117843611, lcl_NC_048264.1_prot_XP_034580152.1_2732, LOC117838479, lcl_NC_048271.1_prot_XP_034573833.1_1243, LOC117853823